Carbohydrates and related molecules in an organism or community that the file does not name
Subsystem of lane122s000525_bin.1.p (franciscozorrilla/soil_auxo), a genome-scale metabolic model of an organism or community that the file does not name. It holds 14 reactions and 8 genes.
The model file names no subsystems; reactions are grouped by the subsystem or pathway that their identifiers have in BiGG, VMH, KEGG or MetaCyc, so a group may be only a fragment of its pathway.

reaction | equation | compartment | EC | gene rule | PMID
Aldehyde dehydrogenase  propanal  NAD | H2O + NAD+ + Propanal => 2 H+ + NADH + Propionate (n-C3:0) | cytosol | - | NODE_2_length_1021129_cov_171_744658_530 | -
Aldehyde dehydrogenase  aminoacetaldehyde  NAD | Aminoacetaldehyde C2H5NO + H2O + NAD+ => Glycine + 2 H+ + NADH | cytosol | - | NODE_2_length_1021129_cov_171_744658_530 | -
Aldehyde dehydrogenase  methylmalonate semialdehyde  NAD | H2O + S Methylmalonate semialdehyde + NAD+ => 2 H+ + Methylmalonate + NADH | cytosol | - | NODE_2_length_1021129_cov_171_744658_530 | -
Aldehyde dehydrogenase  hexanal  NAD | H2O + Hexanal + NAD+ => 2 H+ + Hexanoate (n-C6:0) + NADH | cytosol | 1.2.1.3, 1.2.1.36, 1.2.1.48, 1.2.1.5 | NODE_2_length_1021129_cov_171_744658_530 | -
Arabinose reductase | L-Arabinose + H+ + NADPH <=> L Arabinitol + NADP+ | cytosol | 1.1.1.2, 1.1.1.21 | NODE_5_length_218423_cov_176_069065_32 or NODE_8_length_82396_cov_215_063509_78 | -
Beta glucosidase  cellobiose | Cellobiose + H2O => 2 D-Glucose | extracellular space | 3.2.1.21, 3.2.1.74 | NODE_2_length_1021129_cov_171_744658_370 | -
Beta glucosidase  methyl alpha D glucoside | H2O + Alpha Methyl D glucoside => D-Glucose + Methanol | extracellular space | 3.2.1.21 | NODE_2_length_1021129_cov_171_744658_370 | -
Beta glucosidase | H2O + Beta Methylglucoside => D-Glucose + Methanol | extracellular space | 3.2.1.21 | NODE_2_length_1021129_cov_171_744658_370 | -
FORAMD | Formamide + H2O => Formate + Ammonium | cytosol | 3.5.1.49 | NODE_2_length_1021129_cov_171_744658_294 or NODE_3_length_408571_cov_202_722681_1 | -
Gluconokinase | ATP + D Gluconate <=> 6-Phospho-D-gluconate + ADP + H+ | cytosol | 2.7.1.12 | - | -
Inositol catabolic reactions  lumped | 2-Inosose + ATP => ADP + Dihydroxyacetone phosphate + 2 H+ + Malonate semialdehyde | cytosol | - | - | -
Alpha N arabinofuranosidase | Alpha L Arabinan + 3 H2O => 3 L-Arabinose | extracellular space | - | NODE_3_length_408571_cov_202_722681_244 | -
Methyl cis aconitase | 2-Methylcitrate <=> Methylisocitrate | cytosol | - | - | -
Salicin 6 phosphate glucohydrolase | H2O + Salicin 6-phosphate => 2 Hydroxymethyl phenol + D-Glucose 6-phosphate | cytosol | 3.2.1.86 | NODE_2_length_1021129_cov_171_744658_370 or NODE_2_length_1021129_cov_171_744658_718 | -